Fructose and mannose metabolism in Cellvibrio japonicus Ueda107
Subsystem of KBase model GCF_000019225.1, a genome-scale metabolic model of Cellvibrio japonicus Ueda107. It holds 3 reactions and 4 genes.
The model file names no subsystems; reactions are grouped by the subsystem or pathway that their identifiers have in BiGG, VMH, KEGG or MetaCyc, so a group may be only a fragment of its pathway.

reaction | equation | compartment | EC | gene rule | PMID
rxn01870_c0: D-Fructose 1-phosphate D-glyceraldehyde-3-phosphate-lyase | D-fructose-1-phosphate <-> Glycerone-phosphate + D-Glyceraldehyde | cytosol | 4.1.2.13 | CJA_RS00915 | -
rxn01329_c0: D-Mannose 6-phosphate 1,6-phosphomutase | D-mannose-6-phosphate <-> D-Mannose1-phosphate | cytosol | 5.4.2.8 | CJA_RS16985 and CJA_RS10290 | -
rxn00640_c0: GDP:D-mannose-1-phosphate guanylyltransferase | GDP + D-Mannose1-phosphate <-> Phosphate + GDP-mannose | cytosol | 2.7.7.22 | CJA_RS10280 | -

Genes: CJA_RS00915, CJA_RS10280, CJA_RS16985, CJA_RS10290